One subsystem of AGORA2 Providencia stuartii FDAARGOS 87, a genome-scale metabolic model of Providencia stuartii FDAARGOS 87, version 2.01: 22 reactions and 26 genes.
Reactions are grouped by the subsystem they have in other AGORA2 strains.

- Citrate ⇌ cis-Aconitate + H2O in the cytoplasm. aconitase (half-reaction A, Citrate hydro-lyase) (EC 4.2.1.3), encoded by Providencia_stuartii_FDAARGOS_87__.RAST.CDS.1164 or (Providencia_stuartii_FDAARGOS_87__.RAST.CDS.390 and unknown gene). MetaNetX MNXR443.
- cis-Aconitate + H2O ⇌ Isocitrate in the cytoplasm. aconitase (half-reaction B, Isocitrate hydro-lyase) (EC 4.2.1.3), encoded by Providencia_stuartii_FDAARGOS_87__.RAST.CDS.1164 or (Providencia_stuartii_FDAARGOS_87__.RAST.CDS.390 and unknown gene). MetaNetX MNXR30609.
- Isocitrate → glyoxylate + Succinate in the cytoplasm. Isocitrate lyase (EC 4.1.3.1), encoded by Providencia_stuartii_FDAARGOS_87__.RAST.CDS.2126. MetaNetX MNXR31733.
- FAD + Succinate ⇌ FADH2 + Fumarate in the cytoplasm. succinate dehydrogenase (EC 1.3.5.2), encoded by Providencia_stuartii_FDAARGOS_87__.RAST.CDS.3703 or Providencia_stuartii_FDAARGOS_87__.RAST.CDS.3704 or ((Providencia_stuartii_FDAARGOS_87__.RAST.CDS.3705 or Providencia_stuartii_FDAARGOS_87__.RAST.CDS.3187) and (Providencia_stuartii_FDAARGOS_87__.RAST.CDS.3706 or Providencia_stuartii_FDAARGOS_87__.RAST.CDS.3186) and unknown gene) or Providencia_stuartii_FDAARGOS_87__.RAST.CDS.3184 or Providencia_stuartii_FDAARGOS_87__.RAST.CDS.3185. MetaNetX MNXR82874.
- Fumarate + Menaquinol 8 → Menaquinone 8 + Succinate in the cytoplasm. fumarate reductase (EC 1.3.99.1), encoded by Providencia_stuartii_FDAARGOS_87__.RAST.CDS.3705 or Providencia_stuartii_FDAARGOS_87__.RAST.CDS.3187 or (Providencia_stuartii_FDAARGOS_87__.RAST.CDS.3184 and Providencia_stuartii_FDAARGOS_87__.RAST.CDS.3703 and Providencia_stuartii_FDAARGOS_87__.RAST.CDS.3704 and Providencia_stuartii_FDAARGOS_87__.RAST.CDS.3185 and unknown genes or ((Providencia_stuartii_FDAARGOS_87__.RAST.CDS.3187 or Providencia_stuartii_FDAARGOS_87__.RAST.CDS.3705) and (Providencia_stuartii_FDAARGOS_87__.RAST.CDS.3706 or Providencia_stuartii_FDAARGOS_87__.RAST.CDS.3186)). MetaNetX MNXR26704.
- L-malate + Menaquinone 8 → Menaquinol 8 + Oxaloacetate in the cytoplasm. Malate dehydrogenase (menaquinone 8 as acceptor) (EC 1.1.5.4), encoded by Providencia_stuartii_FDAARGOS_87__.RAST.CDS.2834. MetaNetX MNXR26688.
- L-malate + NAD+ ⇌ H+ + NADH + Oxaloacetate in the cytoplasm. Malate Dehydrogenase (EC 1.1.1.299, 1.1.1.37), encoded by Providencia_stuartii_FDAARGOS_87__.RAST.CDS.2853. Rhea 21435; KEGG R00342; MetaNetX MNXR101439.
- Citrate + CoA + H+ ⇌ Acetyl-CoA + H2O + Oxaloacetate in the cytoplasm. Oxaloacetate synthase, reversible (EC 2.3.3.1, 2.3.3.3, 4.1.3.7), encoded by Providencia_stuartii_FDAARGOS_87__.RAST.CDS.3702. MetaNetX MNXR1298.
- ATP + Oxaloacetate → ADP + CO2 + Phosphoenolpyruvate in the cytoplasm. phosphoenolpyruvate carboxykinase (EC 4.1.1.49), encoded by Providencia_stuartii_FDAARGOS_87__.RAST.CDS.2442.
- Ubiquinone-8 + Succinate → Fumarate + Ubiquinol-8 in the cytoplasm. succinate dehydrogenase (irreversible) (EC 1.3.5.2), encoded by Providencia_stuartii_FDAARGOS_87__.RAST.CDS.3705 or Providencia_stuartii_FDAARGOS_87__.RAST.CDS.3187 or unknown genes and Providencia_stuartii_FDAARGOS_87__.RAST.CDS.3704 and Providencia_stuartii_FDAARGOS_87__.RAST.CDS.3185 and Providencia_stuartii_FDAARGOS_87__.RAST.CDS.3703 and Providencia_stuartii_FDAARGOS_87__.RAST.CDS.3184) or ((Providencia_stuartii_FDAARGOS_87__.RAST.CDS.3186 or Providencia_stuartii_FDAARGOS_87__.RAST.CDS.3706) and (Providencia_stuartii_FDAARGOS_87__.RAST.CDS.3187 or Providencia_stuartii_FDAARGOS_87__.RAST.CDS.3705)). MetaNetX MNXR69008.
- 2-Demethylmenaquinol 8 + Fumarate → 2-Demethylmenaquinone 8 + Succinate in the cytoplasm. fumarate reductase (EC 1.3.99.1), encoded by Providencia_stuartii_FDAARGOS_87__.RAST.CDS.3187 or Providencia_stuartii_FDAARGOS_87__.RAST.CDS.3705 or (Providencia_stuartii_FDAARGOS_87__.RAST.CDS.3184 and Providencia_stuartii_FDAARGOS_87__.RAST.CDS.3703 and Providencia_stuartii_FDAARGOS_87__.RAST.CDS.3185 and Providencia_stuartii_FDAARGOS_87__.RAST.CDS.3704 and unknown genes or ((Providencia_stuartii_FDAARGOS_87__.RAST.CDS.3706 or Providencia_stuartii_FDAARGOS_87__.RAST.CDS.3186) and (Providencia_stuartii_FDAARGOS_87__.RAST.CDS.3187 or Providencia_stuartii_FDAARGOS_87__.RAST.CDS.3705)). MetaNetX MNXR69006.
- ATP + CoA + Succinate ⇌ ADP + phosphate + Succinyl-CoA in the cytoplasm. succinyl-CoA synthetase (ADP-forming) (EC 6.2.1.5), encoded by Providencia_stuartii_FDAARGOS_87__.RAST.CDS.3710 and Providencia_stuartii_FDAARGOS_87__.RAST.CDS.3709. MetaNetX MNXR4958.
- dihydrolipoamide + Succinyl-CoA → S-Succinyldihydrolipoamide + CoA in the cytoplasm. succinyl-CoA:enzyme N6-(dihydrolipoyl)lysine S-succinyltransferase, irreversible, encoded by Providencia_stuartii_FDAARGOS_87__.RAST.CDS.3708.
- 3-Carboxy-1-hydroxypropyl-ThPP + lipoamide ⇌ S-Succinyldihydrolipoamide + Thiamine diphosphate in the cytoplasm. 3-Carboxy-1-hydroxypropyl-ThPP:lipoamide (EC 1.2.4.2), encoded by Providencia_stuartii_FDAARGOS_87__.RAST.CDS.3707. MetaNetX MNXR79613.
- 2-Oxoglutarate + H+ + Thiamine diphosphate → 3-Carboxy-1-hydroxypropyl-ThPP + CO2 in the cytoplasm. 2-oxoglutarate dehydrogenase (EC 1.2.4.2), encoded by Providencia_stuartii_FDAARGOS_87__.RAST.CDS.3707. MetaNetX MNXR70375.
- Fumarate + Ubiquinol-8 → Ubiquinone-8 + Succinate in the cytoplasm. fumarate reductase (EC 1.3.99.1), no gene assigned.
- Fumarate + H2O ⇌ L-malate in the cytoplasm. Fumarase (EC 4.2.1.2), encoded by Providencia_stuartii_FDAARGOS_87__.RAST.CDS.3026 or Providencia_stuartii_FDAARGOS_87__.RAST.CDS.366 or Providencia_stuartii_FDAARGOS_87__.RAST.CDS.773. Rhea 12463; KEGG R01082; MetaNetX MNXR99705.
- FAD + L-malate → FADH2 + Oxaloacetate in the cytoplasm. (S)-Malate:FAD oxidoreductase, irreversible, encoded by Providencia_stuartii_FDAARGOS_87__.RAST.CDS.2834.
- L-malate + Ubiquinone-8 → Oxaloacetate + Ubiquinol-8 in the cytoplasm. Malate dehydrogenase (ubiquinone 8 as acceptor) (EC 1.1.5.4), encoded by Providencia_stuartii_FDAARGOS_87__.RAST.CDS.2834. MetaNetX MNXR69427.
- L-malate + NAD+ → CO2 + NADH + Pyruvate in the cytoplasm. malic enzyme (NAD) (EC 1.1.1.38), encoded by Providencia_stuartii_FDAARGOS_87__.RAST.CDS.3794. MetaNetX MNXR3470.
- Citrate → Acetate + Oxaloacetate in the cytoplasm. Citrate Lyase (EC 4.1.3.6), encoded by Providencia_stuartii_FDAARGOS_87__.RAST.CDS.4157 or Providencia_stuartii_FDAARGOS_87__.RAST.CDS.4156 or Providencia_stuartii_FDAARGOS_87__.RAST.CDS.4158. Rhea 10763; KEGG R00362; MetaNetX MNXR96731.
- FADH2 + Ubiquinone-8 ⇌ FAD + Ubiquinol-8 in the cytoplasm. succinate dehyrdogenase (EC 1.3.99.1), encoded by ((Providencia_stuartii_FDAARGOS_87__.RAST.CDS.3706 or Providencia_stuartii_FDAARGOS_87__.RAST.CDS.3186) and (Providencia_stuartii_FDAARGOS_87__.RAST.CDS.3705 or Providencia_stuartii_FDAARGOS_87__.RAST.CDS.3187)) or Providencia_stuartii_FDAARGOS_87__.RAST.CDS.3703 or Providencia_stuartii_FDAARGOS_87__.RAST.CDS.3704. MetaNetX MNXR84240.

Genes: Providencia_stuartii_FDAARGOS_87__.RAST.CDS.3707, Providencia_stuartii_FDAARGOS_87__.RAST.CDS.1164, Providencia_stuartii_FDAARGOS_87__.RAST.CDS.390, Providencia_stuartii_FDAARGOS_87__.RAST.CDS.4157, Providencia_stuartii_FDAARGOS_87__.RAST.CDS.4156, Providencia_stuartii_FDAARGOS_87__.RAST.CDS.4158, Providencia_stuartii_FDAARGOS_87__.RAST.CDS.3705, Providencia_stuartii_FDAARGOS_87__.RAST.CDS.3187, Providencia_stuartii_FDAARGOS_87__.RAST.CDS.3184, Providencia_stuartii_FDAARGOS_87__.RAST.CDS.3703, Providencia_stuartii_FDAARGOS_87__.RAST.CDS.3704, Providencia_stuartii_FDAARGOS_87__.RAST.CDS.3185, Providencia_stuartii_FDAARGOS_87__.RAST.CDS.3706, Providencia_stuartii_FDAARGOS_87__.RAST.CDS.3186, Providencia_stuartii_FDAARGOS_87__.RAST.CDS.3026, Providencia_stuartii_FDAARGOS_87__.RAST.CDS.366, Providencia_stuartii_FDAARGOS_87__.RAST.CDS.773, Providencia_stuartii_FDAARGOS_87__.RAST.CDS.2126, Providencia_stuartii_FDAARGOS_87__.RAST.CDS.2834, Providencia_stuartii_FDAARGOS_87__.RAST.CDS.2853, Providencia_stuartii_FDAARGOS_87__.RAST.CDS.3794, Providencia_stuartii_FDAARGOS_87__.RAST.CDS.3702, Providencia_stuartii_FDAARGOS_87__.RAST.CDS.2442, Providencia_stuartii_FDAARGOS_87__.RAST.CDS.3710, Providencia_stuartii_FDAARGOS_87__.RAST.CDS.3709, Providencia_stuartii_FDAARGOS_87__.RAST.CDS.3708

Subsystem: Citric acid cycle